One subsystem of SRR9220682.asm1 (Gibbons-Lab/2021_microbiome_course_data), a genome-scale metabolic model of an organism or community that the file does not name: 4 reactions and 2 genes.
The model file names no subsystems; reactions are grouped by the subsystem or pathway that their identifiers have in BiGG, VMH, KEGG or MetaCyc, so a group may be only a fragment of its pathway.

1. A4GA
   4-Aminobutanoate + Glyoxylate → Glycine + Succinic semialdehyde  (cytosol)
   Genes: k141_17_41

2. A4PA
   4-Aminobutanoate + Pyruvate → L-Alanine + Succinic semialdehyde  (cytosol)
   Genes: k141_17_41

3. Acetamidase, EC 3.5.1.4
   Acetamide + H2O → Acetate + Ammonium  (cytosol)
   Genes: k141_31_36
   Rhea 45048, 45049; KEGG R00321; MetaNetX MNXR95815

4. Serine-pyruvate aminotransferase, EC 2.6.1.51
   Pyruvate + L-Serine → L-Alanine + Hydroxypyruvate  (cytosol)
   Genes: k141_17_41
   Rhea 22852, 22853; KEGG R00585; MetaNetX MNXR104504

Genes: k141_17_41, k141_31_36

Subsystem: Alanine, aspartate and glutamate metabolism